starting_model (opencobra/cobratoolbox): D-alanine metabolism
Organism: Homo sapiens
3 reactions and 3 genes.

1. D-Alanine transport to perixosome (DALAxt)
   D-alanine [cytosol] → D-alanine [peroxisome]

2. D-Alanine Oxidase (x) (DALAOXx), EC 1.4.3.19, 1.4.3.3
   O2 + H2O + D-alanine → Hydrogen peroxide + pyruvate + Ammonium  (peroxisome)
   Genes: DAO

3. Pyruvate peroxisomal transport via proton symport (PYRt2p)
   H+ [cytosol] + pyruvate [cytosol] ⇌ H+ [peroxisome] + pyruvate [peroxisome]
   Genes: (SLC16A1) or (SLC16A7)

Genes: DAO, SLC16A1, SLC16A7